One subsystem of AGORA 1.03 Staphylococcus xylosus NJ, a genome-scale metabolic model of Staphylococcus xylosus NJ: 24 reactions and 25 genes.

1. Aconitase, EC 4.2.1.3
   Citrate <-> Isocitrate  (cytosol)
   Genes: 1262650.3.peg.2411

2. aconitase (half-reaction B, Isocitrate hydro-lyase), EC 4.2.1.3
   cis-Aconitate + Water <-> Isocitrate  (cytosol)
   Genes: g.31520.CDS.2332

3. Isocitrate Dehydrogenase (NADP)
   Isocitrate + Nicotinamide adenine dinucleotide phosphate -> 2-Oxoglutarate + carbon dioxide + Nicotinamide adenine dinucleotide phosphate - reduced  (cytosol)
   Genes: 1262650.3.peg.2746

4. 2-oxoglutarate synthase (rev)
   carbon dioxide + Reduced ferredoxin + Succinyl-CoA <-> 2-Oxoglutarate + Coenzyme A + Oxidized ferredoxin + proton  (cytosol)
   Genes: 1262650.3.peg.2352 or 1262650.3.peg.2353

5. 2-oxoglutarate dehydrogenase
   2-Oxoglutarate + proton + Thiamine diphosphate -> 3-Carboxy-1-hydroxypropyl-ThPP + carbon dioxide  (cytosol)
   Genes: g.31520.CDS.2453

6. 3-Carboxy-1-hydroxypropyl-ThPP:lipoamide
   3-Carboxy-1-hydroxypropyl-ThPP + lipoamide <-> S-Succinyldihydrolipoamide + Thiamine diphosphate  (cytosol)
   Genes: g.31520.CDS.2453

7. aconitase (half-reaction A, Citrate hydro-lyase), EC 4.2.1.3
   Citrate <-> cis-Aconitate + Water  (cytosol)
   Genes: g.31520.CDS.2332

8. Oxaloacetate synthase, reversible
   Citrate + Coenzyme A + proton <-> Acetyl-CoA + Water + Oxaloacetate  (cytosol)
   Genes: 1262650.3.peg.2747

9. Malate Dehydrogenase, EC 1.1.1.299, 1.1.1.37
   (S)-malate(2-) + Nicotinamide adenine dinucleotide <-> proton + Nicotinamide adenine dinucleotide - reduced + Oxaloacetate  (cytosol)
   Genes: 1262650.3.peg.577

10. ITP oxaloacetate carboxy lyase adding ITP phosphoenolpyruvate forming, irreversible
   ITP(3-) + Oxaloacetate -> carbon dioxide + IDP(3-) + Phosphoenolpyruvate  (cytosol)
   Genes: g.31520.CDS.2710

11. phosphoenolpyruvate carboxykinase
   ATP + Oxaloacetate <-> ADP + carbon dioxide + Phosphoenolpyruvate  (cytosol)
   Genes: 1262650.3.peg.216

12. succinate dehyrdogenase
   Flavin adenine dinucleotide reduced + Ubiquinone-8 <-> Flavin adenine dinucleotide oxidized + Ubiquinol-8  (cytosol)
   Genes: ((g.31520.CDS.2535) and (g.31520.CDS.2417)) or ((g.31520.CDS.2750))

13. fumarate reductase
   Fumarate + Menaquinol 8 -> Menaquinone 8 + Succinate  (cytosol)
   Genes: 1262650.3.peg.2214 and 1262650.3.peg.2215 and 1262650.3.peg.2216

14. Malate dehydrogenase (menaquinone 8 as acceptor)
   (S)-malate(2-) + Menaquinone 8 -> Menaquinol 8 + Oxaloacetate  (cytosol)
   Genes: 1262650.3.peg.1250 or 1262650.3.peg.1960

15. succinate dehydrogenase (irreversible) (menaquinone8)
   Menaquinone 8 + Succinate -> Fumarate + Menaquinol 8  (cytosol)
   Genes: 1262650.3.peg.2215 and 1262650.3.peg.2216

16. fumarate reductase, EC 1.3.99.1
   2-Demethylmenaquinol 8 + Fumarate -> 2-Demethylmenaquinone 8 + Succinate  (cytosol)
   Genes: 1262650.3.peg.2214 and 1262650.3.peg.2215 and 1262650.3.peg.2216

17. succinate dehydrogenase, EC 1.3.5.1
   Flavin adenine dinucleotide oxidized + Succinate <-> Flavin adenine dinucleotide reduced + Fumarate  (cytosol)
   Genes: ((g.31520.CDS.2535) and (g.31520.CDS.2417) and (g.31520.CDS.2750)) or ((g.31520.CDS.1479))

18. fumarate reductase
   Fumarate + Ubiquinol-8 -> Ubiquinone-8 + Succinate  (cytosol)

19. succinate dehydrogenase (irreversible)
   Ubiquinone-8 + Succinate -> Fumarate + Ubiquinol-8  (cytosol)
   Genes: 1262650.3.peg.2215 and 1262650.3.peg.2216

20. Fumarase, EC 4.2.1.2
   Fumarate + Water <-> (S)-malate(2-)  (cytosol)
   Genes: 1262650.3.peg.1205

21. (S)-Malate:FAD oxidoreductase, irreversible
   Flavin adenine dinucleotide oxidized + (S)-malate(2-) -> Flavin adenine dinucleotide reduced + Oxaloacetate  (cytosol)
   Genes: g.31520.CDS.1459 or g.31520.CDS.1482

22. Malate dehydrogenase (ubiquinone 8 as acceptor)
   (S)-malate(2-) + Ubiquinone-8 -> Oxaloacetate + Ubiquinol-8  (cytosol)
   Genes: 1262650.3.peg.1250 or 1262650.3.peg.1960

23. succinyl-CoA synthetase (ADP-forming), EC 6.2.1.5
   ATP + Coenzyme A + Succinate <-> ADP + hydrogenphosphate + Succinyl-CoA  (cytosol)
   Genes: 1262650.3.peg.2308 or 1262650.3.peg.2309

24. succinyl-CoA:enzyme N6-(dihydrolipoyl)lysine S-succinyltransferase, irreversible
   dihydrolipoamide + Succinyl-CoA -> S-Succinyldihydrolipoamide + Coenzyme A  (cytosol)
   Genes: g.31520.CDS.2507

Subsystem: Citric acid cycle